One subsystem of Mergem of Mus musculus translated to metanetx (mergem v1.1.0) (natJimenez/eukaryo_methods), a genome-scale metabolic model of an organism or community that the file does not name: 1757 reactions and 255 genes (part 4 of 11).
The model file names no subsystems; reactions are grouped by the subsystem or pathway that their identifiers have in BiGG, VMH, KEGG or MetaCyc, so a group may be only a fragment of its pathway.

- Glycodeoxycholic acid 3-sulfate [extracellular] + Bicarbonate [cytoplasm] ⇌ Glycodeoxycholic acid 3-sulfate [cytoplasm] + Bicarbonate [extracellular]. Glycodeoxycholic acid 3-sulfate via bicarbonate countertransport, encoded by (100774298) or (100763633).
- ATP [cytoplasm] + Glycodeoxycholic acid 3-sulfate [cytoplasm] + H2O [cytoplasm] → ADP [cytoplasm] + Glycodeoxycholic acid 3-sulfate [extracellular] + H+ [cytoplasm] + Orthophosphate [cytoplasm]. Glycodeoxycholic acid 3-sulfate ABC bile acid transporter, encoded by (100767558) or (100766754) or (100689220) or (100761503).
- Glycoursodeoxycholic acid 3-sulfate [extracellular] + Bicarbonate [cytoplasm] ⇌ Glycoursodeoxycholic acid 3-sulfate [cytoplasm] + Bicarbonate [extracellular]. Glycoursodeoxycholic acid 3-sulfate via bicarbonate countertransport, encoded by (100774298) or (100763633).
- ATP [cytoplasm] + Glycoursodeoxycholic acid 3-sulfate [cytoplasm] + H2O [cytoplasm] → ADP [cytoplasm] + Glycoursodeoxycholic acid 3-sulfate [extracellular] + H+ [cytoplasm] + Orthophosphate [cytoplasm]. Glycoursodeoxycholic acid 3-sulfate ABC bile acid transporter, encoded by (100767558) or (100766754) or (100689220) or (100761503).
- Bicarbonate [cytoplasm] + Hyocholic acid; gamma-Muricholate [extracellular] ⇌ Bicarbonate [extracellular] + Hyocholic acid; gamma-Muricholate [cytoplasm]. Hyocholic acid transport via bicarbonate countertransport, encoded by (100774298) or (100763633) or (100751085) or (100753765).
- ATP [cytoplasm] + H2O [cytoplasm] + Hyocholic acid; gamma-Muricholate [cytoplasm] → ADP [cytoplasm] + H+ [cytoplasm] + Hyocholic acid; gamma-Muricholate [extracellular] + Orthophosphate [cytoplasm]. Hyocholic acid ABC bile acid transporter, encoded by (100767558) or (100762480) or (100689220).
- Hyocholic acid; gamma-Muricholate [extracellular] + 2 Sodium [extracellular] → Hyocholic acid; gamma-Muricholate [cytoplasm] + 2 Sodium [cytoplasm]. Hyocholic acid transport via sodium cotransport, encoded by (100756998) or (100689396).
- Bicarbonate [cytoplasm] + Isochenodeoxycholic acid; 3beta,7alpha-Dihydroxy-5beta-cholanic acid [extracellular] ⇌ Bicarbonate [extracellular] + Isochenodeoxycholic acid; 3beta,7alpha-Dihydroxy-5beta-cholanic acid [cytoplasm]. Isochenodeoxycholic acid transport via bicarbonate countertransport, encoded by (100774298) or (100763633) or (100751085) or (100753765).
- ATP [cytoplasm] + H2O [cytoplasm] + Isochenodeoxycholic acid; 3beta,7alpha-Dihydroxy-5beta-cholanic acid [cytoplasm] → ADP [cytoplasm] + H+ [cytoplasm] + Isochenodeoxycholic acid; 3beta,7alpha-Dihydroxy-5beta-cholanic acid [extracellular] + Orthophosphate [cytoplasm]. Isochenodeoxycholic acid ABC bile acid transporter, encoded by (100767558) or (100762480) or (100689220) or (100766754).
- Isochenodeoxycholic acid; 3beta,7alpha-Dihydroxy-5beta-cholanic acid [extracellular] + 2 Sodium [extracellular] → Isochenodeoxycholic acid; 3beta,7alpha-Dihydroxy-5beta-cholanic acid [cytoplasm] + 2 Sodium [cytoplasm]. Isochenodeoxycholic acid transport via sodium cotransport, encoded by (100756998) or (100689396).
- Bicarbonate [cytoplasm] + Isochenodeoxycholic acid; 3beta,7alpha,12alpha-Trihydroxy-5beta-cholanic acid [extracellular] ⇌ Bicarbonate [extracellular] + Isochenodeoxycholic acid; 3beta,7alpha,12alpha-Trihydroxy-5beta-cholanic acid [cytoplasm]. Isocholic acid transport via bicarbonate countertransport, encoded by (100774298) or (100763633) or (100751085) or (100753765).
- ATP [cytoplasm] + H2O [cytoplasm] + Isochenodeoxycholic acid; 3beta,7alpha,12alpha-Trihydroxy-5beta-cholanic acid [cytoplasm] → ADP [cytoplasm] + H+ [cytoplasm] + Isochenodeoxycholic acid; 3beta,7alpha,12alpha-Trihydroxy-5beta-cholanic acid [extracellular] + Orthophosphate [cytoplasm]. Isocholic acid ABC bile acid transporter, encoded by (100767558) or (100762480) or (100689220) or (100766754).
- Isochenodeoxycholic acid; 3beta,7alpha,12alpha-Trihydroxy-5beta-cholanic acid [extracellular] + 2 Sodium [extracellular] → Isochenodeoxycholic acid; 3beta,7alpha,12alpha-Trihydroxy-5beta-cholanic acid [cytoplasm] + 2 Sodium [cytoplasm]. Isocholic acid transport via sodium cotransport, encoded by (100756998) or (100689396).
- Bicarbonate [cytoplasm] + Lithocholic acid 3-sulfate [extracellular] ⇌ Bicarbonate [extracellular] + Lithocholic acid 3-sulfate [cytoplasm]. Lithocholic acid 3-sulfate transport via bicarbonate countertransport, encoded by (100774298) or (100763633).
- ATP [cytoplasm] + H2O [cytoplasm] + Lithocholic acid 3-sulfate [cytoplasm] → ADP [cytoplasm] + H+ [cytoplasm] + Lithocholic acid 3-sulfate [extracellular] + Orthophosphate [cytoplasm]. Lithocholic acid 3-sulfate ABC bile acid transporter, encoded by (100767558) or (100766754) or (100689220) or (100761503).
- Bicarbonate [cytoplasm] + Taurocholic acid 3-sulfate [extracellular] ⇌ Bicarbonate [extracellular] + Taurocholic acid 3-sulfate [cytoplasm]. Taurocholic acid 3-sulfate transport via bicarbonate countertransport, encoded by (100774298) or (100763633).
- ATP [cytoplasm] + H2O [cytoplasm] + Taurocholic acid 3-sulfate [cytoplasm] → ADP [cytoplasm] + H+ [cytoplasm] + Orthophosphate [cytoplasm] + Taurocholic acid 3-sulfate [extracellular]. Taurocholic acid 3-sulfate ABC bile acid transporter, encoded by (100767558) or (100766754) or (100689220) or (100761503).
- Bicarbonate [cytoplasm] + Taurochenodeoxycholic acid 3-sulfate [extracellular] ⇌ Bicarbonate [extracellular] + Taurochenodeoxycholic acid 3-sulfate [cytoplasm]. Taurochenodeoxycholic acid 3-sulfate transport via bicarbonate countertransport, encoded by (100774298) or (100763633).
- ATP [cytoplasm] + H2O [cytoplasm] + Taurochenodeoxycholic acid 3-sulfate [cytoplasm] → ADP [cytoplasm] + H+ [cytoplasm] + Orthophosphate [cytoplasm] + Taurochenodeoxycholic acid 3-sulfate [extracellular]. Taurochenodeoxycholic acid 3-sulfate ABC bile acid transporter, encoded by (100767558) or (100766754) or (100689220) or (100761503).
- Bicarbonate [cytoplasm] + Taurodeoxycholic acid 3-sulfate [extracellular] ⇌ Bicarbonate [extracellular] + Taurodeoxycholic acid 3-sulfate [cytoplasm]. Taurodeoxycholic acid 3-sulfate transport via bicarbonate countertransport, encoded by (100774298) or (100763633).
- ATP [cytoplasm] + H2O [cytoplasm] + Taurodeoxycholic acid 3-sulfate [cytoplasm] → ADP [cytoplasm] + H+ [cytoplasm] + Orthophosphate [cytoplasm] + Taurodeoxycholic acid 3-sulfate [extracellular]. Taurodeoxycholic acid 3-sulfate ABC bile acid transporter, encoded by (100767558) or (100766754) or (100689220) or (100761503).
- Bicarbonate [cytoplasm] + Taurohyocholic acid; N-(3alpha,6alpha,7alpha-Trihydroxy-5beta-cholan-24-oyl)taurine [extracellular] ⇌ Bicarbonate [extracellular] + Taurohyocholic acid; N-(3alpha,6alpha,7alpha-Trihydroxy-5beta-cholan-24-oyl)taurine [cytoplasm]. Taurohyocholic acid transport via bicarbonate countertransport, encoded by (100774298) or (100763633) or (100751085) or (100753765).
- ATP [cytoplasm] + H2O [cytoplasm] + Taurohyocholic acid; N-(3alpha,6alpha,7alpha-Trihydroxy-5beta-cholan-24-oyl)taurine [cytoplasm] → ADP [cytoplasm] + H+ [cytoplasm] + Orthophosphate [cytoplasm] + Taurohyocholic acid; N-(3alpha,6alpha,7alpha-Trihydroxy-5beta-cholan-24-oyl)taurine [extracellular]. Taurohyocholic acid ABC bile acid transporter, encoded by (100767558) or (100762480) or (100689220).
- 2 Sodium [extracellular] + Taurohyocholic acid; N-(3alpha,6alpha,7alpha-Trihydroxy-5beta-cholan-24-oyl)taurine [extracellular] → 2 Sodium [cytoplasm] + Taurohyocholic acid; N-(3alpha,6alpha,7alpha-Trihydroxy-5beta-cholan-24-oyl)taurine [cytoplasm]. Taurohyocholic acid transport via sodium cotransport, encoded by (100756998) or (100689396).
- Bicarbonate [cytoplasm] + Tauroursodeoxycholic acid 3-sulfate [extracellular] ⇌ Bicarbonate [extracellular] + Tauroursodeoxycholic acid 3-sulfate [cytoplasm]. Tauroursodeoxycholic acid 3-sulfate transport via bicarbonate countertransport, encoded by (100774298) or (100763633).
- ATP [cytoplasm] + H2O [cytoplasm] + Tauroursodeoxycholic acid 3-sulfate [cytoplasm] → ADP [cytoplasm] + H+ [cytoplasm] + Orthophosphate [cytoplasm] + Tauroursodeoxycholic acid 3-sulfate [extracellular]. Tauroursodeoxycholic acid 3-sulfate ABC bile acid transporter, encoded by (100767558) or (100766754) or (100689220) or (100761503).
- Bicarbonate [cytoplasm] + Ursocholic acid; 3alpha,7beta,12alpha-Trihydroxy-5beta-cholan-24-oic acid; 3alpha,7beta,12alpha-Trihydroxy-5beta-cholanic acid; 7beta-Hydroxyisocholic acid; 7-Epicholic acid [extracellular] ⇌ Bicarbonate [extracellular] + Ursocholic acid; 3alpha,7beta,12alpha-Trihydroxy-5beta-cholan-24-oic acid; 3alpha,7beta,12alpha-Trihydroxy-5beta-cholanic acid; 7beta-Hydroxyisocholic acid; 7-Epicholic acid [cytoplasm]. Ursocholic acid transport via bicarbonate countertransport, encoded by (100774298) or (100763633) or (100751085) or (100753765).
- ATP [cytoplasm] + H2O [cytoplasm] + Ursocholic acid; 3alpha,7beta,12alpha-Trihydroxy-5beta-cholan-24-oic acid; 3alpha,7beta,12alpha-Trihydroxy-5beta-cholanic acid; 7beta-Hydroxyisocholic acid; 7-Epicholic acid [cytoplasm] → ADP [cytoplasm] + H+ [cytoplasm] + Orthophosphate [cytoplasm] + Ursocholic acid; 3alpha,7beta,12alpha-Trihydroxy-5beta-cholan-24-oic acid; 3alpha,7beta,12alpha-Trihydroxy-5beta-cholanic acid; 7beta-Hydroxyisocholic acid; 7-Epicholic acid [extracellular]. Ursocholic acid ABC bile acid transporter, encoded by (100767558) or (100762480) or (100689220) or (100766754).
- 2 Sodium [extracellular] + Ursocholic acid; 3alpha,7beta,12alpha-Trihydroxy-5beta-cholan-24-oic acid; 3alpha,7beta,12alpha-Trihydroxy-5beta-cholanic acid; 7beta-Hydroxyisocholic acid; 7-Epicholic acid [extracellular] → 2 Sodium [cytoplasm] + Ursocholic acid; 3alpha,7beta,12alpha-Trihydroxy-5beta-cholan-24-oic acid; 3alpha,7beta,12alpha-Trihydroxy-5beta-cholanic acid; 7beta-Hydroxyisocholic acid; 7-Epicholic acid [cytoplasm]. Ursocholic acid transport via sodium cotransport, encoded by (100756998) or (100689396).
- Bicarbonate [cytoplasm] + Ursodeoxycholic acid 3-sulfate [extracellular] ⇌ Bicarbonate [extracellular] + Ursodeoxycholic acid 3-sulfate [cytoplasm]. Ursodeoxycholic acid 3-sulfate transport via bicarbonate countertransport, encoded by (100774298) or (100763633).
- Ursodeoxycholate [extracellular] + Bicarbonate [cytoplasm] ⇌ Ursodeoxycholate [cytoplasm] + Bicarbonate [extracellular]. Ursodeoxycholic acid transport via bicarbonate countertransport, encoded by (100774298) or (100763633) or (100751085) or (100753765).
- Ursodeoxycholate [cytoplasm] + ATP [cytoplasm] + H2O [cytoplasm] → Ursodeoxycholate [extracellular] + ADP [cytoplasm] + H+ [cytoplasm] + Orthophosphate [cytoplasm]. Transport of Bile Acid, Ursodeoxycholate, Active Transport, encoded by (100767558) or (100762480) or (100689220) or (100766754).
- Ursodeoxycholate [extracellular] + 2 Sodium [extracellular] → Ursodeoxycholate [cytoplasm] + 2 Sodium [cytoplasm]. Ursodeoxycholic acid transport via sodium cotransport, encoded by (100756998) or (100689396).
- ATP [cytoplasm] + H2O [cytoplasm] + Ursodeoxycholic acid 3-sulfate [cytoplasm] → ADP [cytoplasm] + H+ [cytoplasm] + Orthophosphate [cytoplasm] + Ursodeoxycholic acid 3-sulfate [extracellular]. Ursodeoxycholic acid 3-sulfate ABC bile acid transporter, encoded by (100767558) or (100766754) or (100689220) or (100761503).
- Folate [extracellular] + H2O [cytoplasm] ⇌ Folate [cytoplasm] + H2O [extracellular]. Folate Transport via Anion Antiport, encoded by 100689407.
- ATP [cytoplasm] + Folate [cytoplasm] + H2O [cytoplasm] → ADP [cytoplasm] + Folate [extracellular] + H+ [cytoplasm] + Orthophosphate [cytoplasm]. Folate Transport by ABCa11, encoded by (100689208) or (100689220) or (100682535) or (100766754) or (100774121) or (100761503).
- 2-Oxoglutarate [cytoplasm] + Folate [extracellular] + Sodium [extracellular] ⇌ 2-Oxoglutarate [extracellular] + Folate [cytoplasm] + Sodium [cytoplasm]. Folate Transport by Oat1, encoded by 100755815.
- 2-Oxoglutarate [extracellular] + 3 Sodium [extracellular] ⇌ 2-Oxoglutarate [cytoplasm] + 3 Sodium [cytoplasm]. AKG transport via sodium symport, encoded by 100750672.
- 2-Oxoglutarate [cytoplasm] + Pyruvate [extracellular] ⇌ 2-Oxoglutarate [extracellular] + Pyruvate [cytoplasm]. Major Facilitator(MFS) TCDB:2.A.1.13.1, encoded by 100775004.
- 2-Oxoglutarate [extracellular] + Sodium [extracellular] → 2-Oxoglutarate [cytoplasm] + Sodium [cytoplasm]. TCDB:2.A.29.2.4 TCDB:2.A.29.16.1, encoded by (100769919) or (100756680).
- Acetate [cytoplasm] + 2-Oxoglutarate [extracellular] ⇌ Acetate [extracellular] + 2-Oxoglutarate [cytoplasm]. Major Facilitator(MFS) TCDB:2.A.1.13.1, encoded by 100775004.
- 2-Oxoglutarate [extracellular] + Formate [cytoplasm] ⇌ 2-Oxoglutarate [cytoplasm] + Formate [extracellular]. Major Facilitator(MFS) TCDB:2.A.1.13.1, encoded by 100775004.
- 2-Oxoglutarate [extracellular] + Propionate [cytoplasm] ⇌ 2-Oxoglutarate [cytoplasm] + Propionate [extracellular]. Major Facilitator(MFS) TCDB:2.A.1.13.1, encoded by 100775004.
- Acetoacetate [cytoplasm] + 2-Oxoglutarate [extracellular] ⇌ Acetoacetate [extracellular] + 2-Oxoglutarate [cytoplasm]. Major Facilitator(MFS) TCDB:2.A.1.13.1, encoded by 100775004.
- 2-Oxoglutarate [extracellular] + (S)-Lactate [cytoplasm] ⇌ 2-Oxoglutarate [cytoplasm] + (S)-Lactate [extracellular]. Major Facilitator(MFS) TCDB:2.A.1.13.1, encoded by 100775004.
- Acetoacetate [cytoplasm] + (S)-Lactate [extracellular] ⇌ Acetoacetate [extracellular] + (S)-Lactate [cytoplasm]. Major Facilitator(MFS) TCDB:2.A.1.13.1, encoded by 100775004.
- 2-Hydroxybutyrate [cytoplasm] + (S)-Lactate [extracellular] ⇌ 2-Hydroxybutyrate [extracellular] + (S)-Lactate [cytoplasm]. Major Facilitator(MFS) TCDB:2.A.1.13.1, encoded by 100775004.
- 2-Hydroxybutyrate [extracellular] + H+ [extracellular] ⇌ 2-Hydroxybutyrate [cytoplasm] + H+ [cytoplasm]. 2 hydroxybutyrate cotransport with proton, encoded by (100772122) or (100768407) or (100775004).
- 2-Hydroxybutyrate [extracellular] + Acetoacetate [cytoplasm] ⇌ 2-Hydroxybutyrate [cytoplasm] + Acetoacetate [extracellular]. Major Facilitator(MFS) TCDB:2.A.1.13.1, encoded by 100775004.
- 2-Hydroxybutyrate [cytoplasm] + Pyruvate [extracellular] ⇌ 2-Hydroxybutyrate [extracellular] + Pyruvate [cytoplasm]. Major Facilitator(MFS) TCDB:2.A.1.13.1, encoded by 100775004.
- 2-Hydroxybutyrate [cytoplasm] + Acetate [extracellular] ⇌ 2-Hydroxybutyrate [extracellular] + Acetate [cytoplasm]. Major Facilitator(MFS) TCDB:2.A.1.13.1, encoded by 100775004.
- 2-Hydroxybutyrate [cytoplasm] + Formate [extracellular] ⇌ 2-Hydroxybutyrate [extracellular] + Formate [cytoplasm]. Major Facilitator(MFS) TCDB:2.A.1.13.1, encoded by 100775004.
- 2-Hydroxybutyrate [cytoplasm] + Propionate [extracellular] ⇌ 2-Hydroxybutyrate [extracellular] + Propionate [cytoplasm]. Major Facilitator(MFS) TCDB:2.A.1.13.1, encoded by 100775004.
- 2-Hydroxybutyrate [cytoplasm] + Butyrate [extracellular] ⇌ 2-Hydroxybutyrate [extracellular] + Butyrate [cytoplasm]. Major Facilitator(MFS) TCDB:2.A.1.13.1, encoded by 100775004.
- 2-Hydroxybutyrate [cytoplasm] + All-Trans-Retinoate [extracellular] ⇌ 2-Hydroxybutyrate [extracellular] + All-Trans-Retinoate [cytoplasm]. Major Facilitator(MFS) TCDB:2.A.1.13.1, encoded by 100775004.
- 2-Hydroxybutyrate [cytoplasm] + 2-Oxoglutarate [extracellular] ⇌ 2-Hydroxybutyrate [extracellular] + 2-Oxoglutarate [cytoplasm]. Major Facilitator(MFS) TCDB:2.A.1.13.1, encoded by 100775004.
- 2-Hydroxybutyrate [cytoplasm] + (R)-3-Hydroxybutyrate [extracellular] ⇌ 2-Hydroxybutyrate [extracellular] + (R)-3-Hydroxybutyrate [cytoplasm]. Major Facilitator(MFS) TCDB:2.A.1.13.1, encoded by 100775004.
- (R)-3-Hydroxybutyrate [cytoplasm] + Pyruvate [extracellular] ⇌ (R)-3-Hydroxybutyrate [extracellular] + Pyruvate [cytoplasm]. Major Facilitator(MFS) TCDB:2.A.1.13.1, encoded by 100775004.
- 2-Oxoglutarate [extracellular] + (R)-3-Hydroxybutyrate [cytoplasm] ⇌ 2-Oxoglutarate [cytoplasm] + (R)-3-Hydroxybutyrate [extracellular]. Major Facilitator(MFS) TCDB:2.A.1.13.1, encoded by 100775004.
- Acetate [extracellular] + (R)-3-Hydroxybutyrate [cytoplasm] ⇌ Acetate [cytoplasm] + (R)-3-Hydroxybutyrate [extracellular]. Major Facilitator(MFS) TCDB:2.A.1.13.1, encoded by 100775004.
- (R)-3-Hydroxybutyrate [cytoplasm] + Formate [extracellular] ⇌ (R)-3-Hydroxybutyrate [extracellular] + Formate [cytoplasm]. Major Facilitator(MFS) TCDB:2.A.1.13.1, encoded by 100775004.
- (R)-3-Hydroxybutyrate [cytoplasm] + Propionate [extracellular] ⇌ (R)-3-Hydroxybutyrate [extracellular] + Propionate [cytoplasm]. Major Facilitator(MFS) TCDB:2.A.1.13.1, encoded by 100775004.
- Acetoacetate [extracellular] + (R)-3-Hydroxybutyrate [cytoplasm] ⇌ Acetoacetate [cytoplasm] + (R)-3-Hydroxybutyrate [extracellular]. Major Facilitator(MFS) TCDB:2.A.1.13.1, encoded by 100775004.
- (R)-3-Hydroxybutyrate [cytoplasm] + (S)-Lactate [extracellular] ⇌ (R)-3-Hydroxybutyrate [extracellular] + (S)-Lactate [cytoplasm]. Major Facilitator(MFS) TCDB:2.A.1.13.1, encoded by 100775004.
- (R)-3-Hydroxybutyrate [cytoplasm] + Butyrate [extracellular] ⇌ (R)-3-Hydroxybutyrate [extracellular] + Butyrate [cytoplasm]. Major Facilitator(MFS) TCDB:2.A.1.13.1, encoded by 100775004.
- (R)-3-Hydroxybutyrate [cytoplasm] + All-Trans-Retinoate [extracellular] ⇌ (R)-3-Hydroxybutyrate [extracellular] + All-Trans-Retinoate [cytoplasm]. Major Facilitator(MFS) TCDB:2.A.1.13.1, encoded by 100775004.
- Acetoacetate [cytoplasm] + All-Trans-Retinoate [extracellular] ⇌ Acetoacetate [extracellular] + All-Trans-Retinoate [cytoplasm]. Major Facilitator(MFS) TCDB:2.A.1.13.1, encoded by 100775004.
- Pyruvate [extracellular] + All-Trans-Retinoate [cytoplasm] ⇌ Pyruvate [cytoplasm] + All-Trans-Retinoate [extracellular]. Major Facilitator(MFS) TCDB:2.A.1.13.1, encoded by 100775004.
- Acetoacetate [cytoplasm] + Pyruvate [extracellular] ⇌ Acetoacetate [extracellular] + Pyruvate [cytoplasm]. Major Facilitator(MFS) TCDB:2.A.1.13.1, encoded by 100775004.
- Acetate [cytoplasm] + Pyruvate [extracellular] ⇌ Acetate [extracellular] + Pyruvate [cytoplasm]. Major Facilitator(MFS) TCDB:2.A.1.13.1, encoded by 100775004.
- Formate [cytoplasm] + Pyruvate [extracellular] ⇌ Formate [extracellular] + Pyruvate [cytoplasm]. Major Facilitator (Mfs) Tcdb:2.A.1.13.1, encoded by 100775004.
- Propionate [cytoplasm] + Pyruvate [extracellular] ⇌ Propionate [extracellular] + Pyruvate [cytoplasm]. Major Facilitator(MFS) TCDB:2.A.1.13.1, encoded by 100775004.
- (S)-Lactate [cytoplasm] + Pyruvate [extracellular] ⇌ (S)-Lactate [extracellular] + Pyruvate [cytoplasm]. Major Facilitator(MFS) TCDB:2.A.1.13.1, encoded by 100775004.
- Acetate [extracellular] + (S)-Lactate [cytoplasm] ⇌ Acetate [cytoplasm] + (S)-Lactate [extracellular]. Major Facilitator(MFS) TCDB:2.A.1.13.1, encoded by 100775004.
- Formate [extracellular] + (S)-Lactate [cytoplasm] ⇌ Formate [cytoplasm] + (S)-Lactate [extracellular]. Major Facilitator(MFS) TCDB:2.A.1.13.1, encoded by 100775004.
- (S)-Lactate [cytoplasm] + Propionate [extracellular] ⇌ (S)-Lactate [extracellular] + Propionate [cytoplasm]. Major Facilitator(MFS) TCDB:2.A.1.13.1, encoded by 100775004.
- Butyrate [cytoplasm] + (S)-Lactate [extracellular] ⇌ Butyrate [extracellular] + (S)-Lactate [cytoplasm]. Major Facilitator(MFS) TCDB:2.A.1.13.1, encoded by 100775004.
- (S)-Lactate [extracellular] + All-Trans-Retinoate [cytoplasm] ⇌ (S)-Lactate [cytoplasm] + All-Trans-Retinoate [extracellular]. Major Facilitator(MFS) TCDB:2.A.1.13.1, encoded by 100775004.
- (S)-Lactate [extracellular] + Sodium [extracellular] ⇌ (S)-Lactate [cytoplasm] + Sodium [cytoplasm]. L-lactate reversible transport via sodium symport, encoded by 100773217.
- H+ [extracellular] + (S)-Lactate [extracellular] ⇌ H+ [cytoplasm] + (S)-Lactate [cytoplasm]. L lactate reversible transport via proton symport, encoded by (100768407) or (100756769) or (100775004) or (100772122) or (100689246).
- (S)-Lactate [cytoplasm] + Urate [extracellular] → (S)-Lactate [extracellular] + Urate [cytoplasm]. HMR 9622, encoded by 100756772.
- ATP [cytoplasm] + H2O [cytoplasm] + Urate [cytoplasm] → ADP [cytoplasm] + H+ [cytoplasm] + Orthophosphate [cytoplasm] + Urate [extracellular]. ATP-binding Cassette (ABC) TCDB:3.A.1.208.7, encoded by 100766754.
- 2-Oxoglutarate [extracellular] + All-Trans-Retinoate [cytoplasm] ⇌ 2-Oxoglutarate [cytoplasm] + All-Trans-Retinoate [extracellular]. Major Facilitator(MFS) TCDB:2.A.1.13.1, encoded by 100775004.
- 2-Oxoglutarate [extracellular] + Butyrate [cytoplasm] ⇌ 2-Oxoglutarate [cytoplasm] + Butyrate [extracellular]. Major Facilitator(MFS) TCDB:2.A.1.13.1, encoded by 100775004.
- 2-Oxoglutarate [cytoplasm] + Kynurenic Acid [extracellular] ⇌ 2-Oxoglutarate [extracellular] + Kynurenic Acid [cytoplasm]. Transport of Kynurenic Acid, encoded by (100755815) or (100756399).
- 2-Oxoglutarate [extracellular] + Homovanillate [cytoplasm] ⇌ 2-Oxoglutarate [cytoplasm] + Homovanillate [extracellular]. Transport of Homovanillate by Oat3, encoded by 100756399.
- 3-Hydroxy-Glutarate [cytoplasm] + 2-Oxoglutarate [extracellular] ⇌ 3-Hydroxy-Glutarate [extracellular] + 2-Oxoglutarate [cytoplasm]. Transport of 3-Hydroxy-Glutarate, Extracellular, Antiport, encoded by 100756399.
- 2-Hydroxy-Glutarate [cytoplasm] + 2-Oxoglutarate [extracellular] ⇌ 2-Hydroxy-Glutarate [extracellular] + 2-Oxoglutarate [cytoplasm]. Transport of 2-Hydroxy-Glutarate, Extracellular, Antiport, encoded by 100756399.
- 2-Oxoglutarate [extracellular] + Glutarate [cytoplasm] ⇌ 2-Oxoglutarate [cytoplasm] + Glutarate [extracellular]. Transport of Glutarate, Extracellular, Antiport, encoded by 100756399.
- 5-Hydroxytryptophol [extracellular] + 2-Oxoglutarate [cytoplasm] ⇌ 5-Hydroxytryptophol [cytoplasm] + 2-Oxoglutarate [extracellular]. Transport by Oat1/Oat3 into Extracellular Space, encoded by (100755815) or (100756399).
- 2-Oxoglutarate [cytoplasm] + 3Beta-Hydroxyandrost-5-En-17-One 3-Sulfate [extracellular] → 2-Oxoglutarate [extracellular] + 3Beta-Hydroxyandrost-5-En-17-One 3-Sulfate [cytoplasm]. HMR 9623, encoded by 100757046.
- 2-Oxoglutarate [cytoplasm] + Estrone 3-Sulfate [extracellular] → 2-Oxoglutarate [extracellular] + Estrone 3-Sulfate [cytoplasm]. HMR 9624, encoded by 100757046.
- Butyrate [cytoplasm] + Pyruvate [extracellular] ⇌ Butyrate [extracellular] + Pyruvate [cytoplasm]. Major Facilitator(MFS) TCDB:2.A.1.13.1, encoded by 100775004.
- Sodium [extracellular] + Pyruvate [extracellular] ⇌ Sodium [cytoplasm] + Pyruvate [cytoplasm]. Pyruvate Transport by Smct1, encoded by 100773217.
- H+ [extracellular] + Pyruvate [extracellular] ⇌ H+ [cytoplasm] + Pyruvate [cytoplasm]. Pyruvate transport in via proton symport, encoded by (100772122) or (100768407) or (100775004).
- Acetate [extracellular] + Butyrate [cytoplasm] ⇌ Acetate [cytoplasm] + Butyrate [extracellular]. Major Facilitator(MFS) TCDB:2.A.1.13.1, encoded by 100775004.
- Acetate [extracellular] + Acetoacetate [cytoplasm] ⇌ Acetate [cytoplasm] + Acetoacetate [extracellular]. Major Facilitator(MFS) TCDB:2.A.1.13.1, encoded by 100775004.
- Acetate [extracellular] + Formate [cytoplasm] ⇌ Acetate [cytoplasm] + Formate [extracellular]. Major Facilitator(MFS) TCDB:2.A.1.13.1, encoded by 100775004.
- Acetate [extracellular] + Propionate [cytoplasm] ⇌ Acetate [cytoplasm] + Propionate [extracellular]. Major Facilitator(MFS) TCDB:2.A.1.13.1, encoded by 100775004.
- Acetate [extracellular] + All-Trans-Retinoate [cytoplasm] ⇌ Acetate [cytoplasm] + All-Trans-Retinoate [extracellular]. Major Facilitator(MFS) TCDB:2.A.1.13.1, encoded by 100775004.
- Formate [extracellular] + All-Trans-Retinoate [cytoplasm] ⇌ Formate [cytoplasm] + All-Trans-Retinoate [extracellular]. Major Facilitator(MFS) TCDB:2.A.1.13.1, encoded by 100775004.
- Chloride [extracellular] + 2 Formate [cytoplasm] → Chloride [cytoplasm] + 2 Formate [extracellular]. Chloride transport via formate countertransport, encoded by 100757917.
- Acetoacetate [cytoplasm] + Formate [extracellular] ⇌ Acetoacetate [extracellular] + Formate [cytoplasm]. Major Facilitator(MFS) TCDB:2.A.1.13.1, encoded by 100775004.
- Formate [extracellular] + Propionate [cytoplasm] ⇌ Formate [cytoplasm] + Propionate [extracellular]. Major Facilitator(MFS) TCDB:2.A.1.13.1, encoded by 100775004.
- Acetoacetate [cytoplasm] + Propionate [extracellular] ⇌ Acetoacetate [extracellular] + Propionate [cytoplasm]. Major Facilitator(MFS) TCDB:2.A.1.13.1, encoded by 100775004.
- Butyrate [cytoplasm] + Propionate [extracellular] ⇌ Butyrate [extracellular] + Propionate [cytoplasm]. Major Facilitator(MFS) TCDB:2.A.1.13.1, encoded by 100775004.
- Propionate [extracellular] + All-Trans-Retinoate [cytoplasm] ⇌ Propionate [cytoplasm] + All-Trans-Retinoate [extracellular]. Major Facilitator(MFS) TCDB:2.A.1.13.1, encoded by 100775004.
- Sodium [extracellular] + Propionate [extracellular] ⇌ Sodium [cytoplasm] + Propionate [cytoplasm]. Propionate Transport by Smct1, encoded by 100773217.
- Butyrate [extracellular] + All-Trans-Retinoate [cytoplasm] ⇌ Butyrate [cytoplasm] + All-Trans-Retinoate [extracellular]. Major Facilitator(MFS) TCDB:2.A.1.13.1, encoded by 100775004.
- Butyrate [cytoplasm] + Formate [extracellular] ⇌ Butyrate [extracellular] + Formate [cytoplasm]. Major Facilitator(MFS) TCDB:2.A.1.13.1, encoded by 100775004.
- 2 Chloride [extracellular] + Formate [cytoplasm] → 2 Chloride [cytoplasm] + Formate [extracellular]. Chloride transport via formate countertransport (2:1), encoded by 100760402.
- Chloride [extracellular] + Glycine [extracellular] + 3 Sodium [extracellular] ⇌ Chloride [cytoplasm] + Glycine [cytoplasm] + 3 Sodium [cytoplasm]. GLYt7 LPAREN 311 RPAREN r, encoded by 100761450.
- Glycine [extracellular] + L-Homoserine [cytoplasm] ⇌ Glycine [cytoplasm] + L-Homoserine [extracellular]. Amino Acid-Polyamine-Organocation (APC) TCDB:2.A.3.8.1, encoded by 100768667.
- Glycine [extracellular] + L-Isoleucine [cytoplasm] ⇌ Glycine [cytoplasm] + L-Isoleucine [extracellular]. Amino Acid-Polyamine-Organocation (APC) TCDB:2.A.3.8.1, encoded by 100768667.
- L-Isoleucine [extracellular] + Sodium [extracellular] → L-Isoleucine [cytoplasm] + Sodium [cytoplasm]. L-isoleucine transport in via sodium symport, encoded by (100751194) or (100762288 and 100772257) or (100762288 and 100772552).
- L-Isoleucine [extracellular] ⇌ L-Isoleucine [cytoplasm]. L-isoleucine transport via diffusion (extracellular to cytosol), encoded by (100757617) or (100767730).
- L-Alanine [extracellular] + L-Isoleucine [cytoplasm] ⇌ L-Alanine [cytoplasm] + L-Isoleucine [extracellular]. Amino Acid-Polyamine-Organocation (APC) TCDB:2.A.3.8.1, encoded by 100768667.
- L-Glutamine [extracellular] + L-Isoleucine [cytoplasm] ⇌ L-Glutamine [cytoplasm] + L-Isoleucine [extracellular]. Amino Acid-Polyamine-Organocation (APC) TCDB:2.A.3.8.1, encoded by 100768667.
- L-Isoleucine [cytoplasm] + L-Serine [extracellular] ⇌ L-Isoleucine [extracellular] + L-Serine [cytoplasm]. Amino Acid-Polyamine-Organocation (APC) TCDB:2.A.3.8.1, encoded by 100768667.
- L-Isoleucine [cytoplasm] + L-Methionine [extracellular] ⇌ L-Isoleucine [extracellular] + L-Methionine [cytoplasm]. Amino Acid-Polyamine-Organocation (APC) TCDB:2.A.3.8.1, encoded by 100768667.
- L-Isoleucine [cytoplasm] + L-Tryptophan [extracellular] ⇌ L-Isoleucine [extracellular] + L-Tryptophan [cytoplasm]. Amino Acid-Polyamine-Organocation (APC) TCDB:2.A.3.8.1, encoded by 100768667.
- L-Isoleucine [extracellular] + L-Phenylalanine [cytoplasm] ⇌ L-Isoleucine [cytoplasm] + L-Phenylalanine [extracellular]. Transport of L-Isoleucine into the cell and efflux of L-Phenylalanine out of the cell by LAT2 on the basolateral surfaces of kidney and intestine and Amino Acid-Polyamine-Organocation (APC) TCDB:2.A.3.8.1, encoded by 100770731.
- L-Isoleucine [cytoplasm] + L-Tyrosine [extracellular] ⇌ L-Isoleucine [extracellular] + L-Tyrosine [cytoplasm]. Amino Acid-Polyamine-Organocation (APC) TCDB:2.A.3.8.1, encoded by 100768667.
- L-Cysteine [extracellular] + L-Isoleucine [cytoplasm] ⇌ L-Cysteine [cytoplasm] + L-Isoleucine [extracellular]. Amino Acid-Polyamine-Organocation (APC) TCDB:2.A.3.8.1, encoded by 100768667.
- L-Homoserine [extracellular] + L-Isoleucine [cytoplasm] ⇌ L-Homoserine [cytoplasm] + L-Isoleucine [extracellular]. Amino Acid-Polyamine-Organocation (APC) TCDB:2.A.3.8.1, encoded by 100768667.
- Glycine [cytoplasm] + L-Isoleucine [extracellular] + Sodium [extracellular] → Glycine [extracellular] + L-Isoleucine [cytoplasm] + Sodium [cytoplasm]. Y+LAT2 Utilized transport, encoded by 100760403.
- Glycine [extracellular] + L-Isoleucine [cytoplasm] + Sodium [extracellular] → Glycine [cytoplasm] + L-Isoleucine [extracellular] + Sodium [cytoplasm]. Y+LAT2 Utilized transport, encoded by 100760403.
- L-Alanine [cytoplasm] + L-Isoleucine [extracellular] + Sodium [extracellular] → L-Alanine [extracellular] + L-Isoleucine [cytoplasm] + Sodium [cytoplasm]. Y+LAT2 Utilized transport, encoded by 100760403.
- L-Alanine [extracellular] + L-Isoleucine [cytoplasm] + Sodium [extracellular] → L-Alanine [cytoplasm] + L-Isoleucine [extracellular] + Sodium [cytoplasm]. Y+LAT2 Utilized transport, encoded by 100760403.
- L-Glutamine [cytoplasm] + L-Isoleucine [extracellular] + Sodium [extracellular] → L-Glutamine [extracellular] + L-Isoleucine [cytoplasm] + Sodium [cytoplasm]. Y+LAT2 Utilized transport, encoded by 100760403.
- L-Glutamine [extracellular] + L-Isoleucine [cytoplasm] + Sodium [extracellular] → L-Glutamine [cytoplasm] + L-Isoleucine [extracellular] + Sodium [cytoplasm]. Y+LAT2 Utilized transport, encoded by 100760403.
- L-Isoleucine [extracellular] + Sodium [extracellular] + L-Serine [cytoplasm] → L-Isoleucine [cytoplasm] + Sodium [cytoplasm] + L-Serine [extracellular]. Y+LAT2 Utilized transport, encoded by 100760403.
- L-Isoleucine [cytoplasm] + Sodium [extracellular] + L-Serine [extracellular] → L-Isoleucine [extracellular] + Sodium [cytoplasm] + L-Serine [cytoplasm]. Y+LAT2 Utilized transport, encoded by 100760403.
- L-Isoleucine [extracellular] + L-Methionine [cytoplasm] + Sodium [extracellular] → L-Isoleucine [cytoplasm] + L-Methionine [extracellular] + Sodium [cytoplasm]. Y+LAT2 Utilized transport, encoded by 100760403.
- L-Isoleucine [cytoplasm] + L-Methionine [extracellular] + Sodium [extracellular] → L-Isoleucine [extracellular] + L-Methionine [cytoplasm] + Sodium [cytoplasm]. Y+LAT2 Utilized transport, encoded by 100760403.
- L-Isoleucine [extracellular] + Sodium [extracellular] + L-Tryptophan [cytoplasm] → L-Isoleucine [cytoplasm] + Sodium [cytoplasm] + L-Tryptophan [extracellular]. Y+LAT2 Utilized transport, encoded by 100760403.
- L-Isoleucine [cytoplasm] + Sodium [extracellular] + L-Tryptophan [extracellular] → L-Isoleucine [extracellular] + Sodium [cytoplasm] + L-Tryptophan [cytoplasm]. Y+LAT2 Utilized transport, encoded by 100760403.
- L-Isoleucine [extracellular] + Sodium [extracellular] + L-Phenylalanine [cytoplasm] → L-Isoleucine [cytoplasm] + Sodium [cytoplasm] + L-Phenylalanine [extracellular]. Y+LAT2 Utilized transport, encoded by 100760403.
- L-Isoleucine [cytoplasm] + Sodium [extracellular] + L-Phenylalanine [extracellular] → L-Isoleucine [extracellular] + Sodium [cytoplasm] + L-Phenylalanine [cytoplasm]. Y+LAT2 Utilized transport, encoded by 100760403.
- L-Isoleucine [extracellular] + Sodium [extracellular] + L-Tyrosine [cytoplasm] → L-Isoleucine [cytoplasm] + Sodium [cytoplasm] + L-Tyrosine [extracellular]. Y+LAT2 Utilized transport, encoded by 100760403.
- L-Isoleucine [cytoplasm] + Sodium [extracellular] + L-Tyrosine [extracellular] → L-Isoleucine [extracellular] + Sodium [cytoplasm] + L-Tyrosine [cytoplasm]. Y+LAT2 Utilized transport, encoded by 100760403.
- L-Cysteine [cytoplasm] + L-Isoleucine [extracellular] + Sodium [extracellular] → L-Cysteine [extracellular] + L-Isoleucine [cytoplasm] + Sodium [cytoplasm]. Y+LAT2 Utilized transport, encoded by 100760403.
- L-Cysteine [extracellular] + L-Isoleucine [cytoplasm] + Sodium [extracellular] → L-Cysteine [cytoplasm] + L-Isoleucine [extracellular] + Sodium [cytoplasm]. Y+LAT2 Utilized transport, encoded by 100760403.
- L-Isoleucine [extracellular] + Sodium [extracellular] + L-Valine [cytoplasm] → L-Isoleucine [cytoplasm] + Sodium [cytoplasm] + L-Valine [extracellular]. Y+LAT2 Utilized transport, encoded by 100760403.
- L-Homoserine [cytoplasm] + Sodium [extracellular] + L-Valine [extracellular] → L-Homoserine [extracellular] + Sodium [cytoplasm] + L-Valine [cytoplasm]. Y+LAT2 Utilized transport, encoded by 100760403.
- L-Homoserine [extracellular] + Sodium [extracellular] + L-Valine [cytoplasm] → L-Homoserine [cytoplasm] + Sodium [cytoplasm] + L-Valine [extracellular]. Y+LAT2 Utilized transport, encoded by 100760403.
- L-Isoleucine [cytoplasm] + Sodium [extracellular] + L-Valine [extracellular] → L-Isoleucine [extracellular] + Sodium [cytoplasm] + L-Valine [cytoplasm]. Y+LAT2 Utilized transport, encoded by 100760403.
- L-Lysine [extracellular] + L-Valine [cytoplasm] → L-Lysine [cytoplasm] + L-Valine [extracellular]. Amino Acid-Polyamine-Organocation (APC) TCDB:2.A.3.8.15, encoded by 100759612.
- L-Lysine [cytoplasm] + Sodium [extracellular] + L-Valine [extracellular] → L-Lysine [extracellular] + Sodium [cytoplasm] + L-Valine [cytoplasm]. Y+LAT2 Utilized transport, encoded by 100760403.
- L-Arginine [extracellular] + L-Valine [cytoplasm] → L-Arginine [cytoplasm] + L-Valine [extracellular]. Amino Acid-Polyamine-Organocation (APC) TCDB:2.A.3.8.15, encoded by 100759612.
- L-Arginine [cytoplasm] + Sodium [extracellular] + L-Valine [extracellular] → L-Arginine [extracellular] + Sodium [cytoplasm] + L-Valine [cytoplasm]. Y+LAT2 Utilized transport, encoded by 100760403.
- Ornithine [extracellular] + L-Valine [cytoplasm] → Ornithine [cytoplasm] + L-Valine [extracellular]. Amino Acid-Polyamine-Organocation (APC) TCDB:2.A.3.8.15, encoded by 100759612.
- Sodium [extracellular] + Ornithine [cytoplasm] + L-Valine [extracellular] → Sodium [cytoplasm] + Ornithine [extracellular] + L-Valine [cytoplasm]. Y+LAT2 Utilized transport, encoded by 100760403.
- L-Citrulline [extracellular] + L-Valine [cytoplasm] → L-Citrulline [cytoplasm] + L-Valine [extracellular]. Amino Acid-Polyamine-Organocation (APC) TCDB:2.A.3.8.15, encoded by 100759612.
- L-Citrulline [cytoplasm] + Sodium [extracellular] + L-Valine [extracellular] → L-Citrulline [extracellular] + Sodium [cytoplasm] + L-Valine [cytoplasm]. Y+LAT2 Utilized transport, encoded by 100760403.
- L-Alanine [cytoplasm] + L-Citrulline [extracellular] → L-Alanine [extracellular] + L-Citrulline [cytoplasm]. Amino Acid-Polyamine-Organocation (APC) TCDB:2.A.3.8.15, encoded by 100759612.
- L-Alanine [extracellular] + L-Cysteine [cytoplasm] + Sodium [extracellular] → L-Alanine [cytoplasm] + L-Cysteine [extracellular] + Sodium [cytoplasm]. L-alanine/L-cysteine Na-dependent exchange (Ala-L in), encoded by (100689351) or (100763902).
- L-Alanine [extracellular] + H+ [cytoplasm] + 2 Sodium [extracellular] ⇌ L-Alanine [cytoplasm] + H+ [extracellular] + 2 Sodium [cytoplasm]. Alanine transport (Na, H coupled), encoded by (100767098) or (100754504).
- L-Alanine [cytoplasm] + L-Cysteine [extracellular] + Sodium [extracellular] → L-Alanine [extracellular] + L-Cysteine [cytoplasm] + Sodium [cytoplasm]. L-alanine/L-cysteine Na-dependent exchange (Cys-L in), encoded by (100689351) or (100763902).
- L-Alanine [extracellular] + L-Glutamine [cytoplasm] + Sodium [extracellular] → L-Alanine [cytoplasm] + L-Glutamine [extracellular] + Sodium [cytoplasm]. L-alanine/L-glutamine Na-dependent exchange (Ala-L in), encoded by 100763902.

Subsystem: Transport, extracellular